Pentose phosphate pathway in an organism or community that the file does not name
Subsystem of GintestinalisAssemblageADH (maureencarey/paradigm), a genome-scale metabolic model of an organism or community that the file does not name. It holds 9 reactions and 7 genes.
The model file names no subsystems; reactions are grouped by the subsystem or pathway that their identifiers have in BiGG, VMH, KEGG or MetaCyc, so a group may be only a fragment of its pathway.

reaction | equation | compartment | EC | gene rule | PMID
RPI: Ribose-5-phosphate isomerase | Alpha-D-Ribose 5-phosphate -> D-Ribulose 5-phosphate | cytosol | 5.3.1.6 | DHA2_27614-t26_1-p1 | -
RPE: Ribulose 5-phosphate 3-epimerase | D-Ribulose 5-phosphate -> D-Xylulose 5-phosphate | cytosol | 5.1.3.1 | DHA2_10324-t26_1-p1 | -
TKT1: Transketolase | Alpha-D-Ribose 5-phosphate + D-Xylulose 5-phosphate -> Glyceraldehyde 3-phosphate + Sedoheptulose 7-phosphate | cytosol | 2.2.1.1 | DHA2_9704-t26_1-p1 | -
TKT2: Transketolase | D-Erythrose 4-phosphate + D-Xylulose 5-phosphate -> D-Fructose 6-phosphate + Glyceraldehyde 3-phosphate | cytosol | 2.2.1.1 | DHA2_9704-t26_1-p1 | -
FBA3: Sedoheptulose 1,7-bisphosphate D-glyceraldehyde-3-phosphate-lyase | Sedoheptulose 1,7-bisphosphate -> Dihydroxyacetone phosphate + D-Erythrose 4-phosphate | cytosol | 4.1.2.13 | DHA2_11043-t26_1-p1 | -
G6PDH2r: Glucose 6-phosphate dehydrogenase | D-Glucose 6-phosphate + NADP+ -> 6-phospho-D-glucono-1,5-lactone + H+ + NADPH | cytosol | 1.1.1.49, 1.1.1.363 | DHA2_8682-t26_1-p1 | -
GND: Phosphogluconate dehydrogenase | 6-Phospho-D-gluconate + NADP+ -> CO2 + NADPH + D-Ribulose 5-phosphate | cytosol | 1.1.1.44, 1.1.1.351 | DHA2_14759-t26_1-p1 | -
G6PI: Glucose 6 phosphate isomerase | D-Glucose 6-phosphate -> Beta D glucose 6 phosphate | cytosol | 5.1.3.15, 5.3.1.9 | DHA2_9115-t26_1-p1 | -
G6PBDH: Beta-D-Glucose-6-phosphate NADP+ 1-oxoreductase | Beta D glucose 6 phosphate + NADP+ -> 6-phospho-D-glucono-1,5-lactone + H+ + NADPH | cytosol | 1.1.1.49, 1.1.1.363 | DHA2_8682-t26_1-p1 | -

Genes: DHA2_27614-t26_1-p1, DHA2_11043-t26_1-p1, DHA2_9704-t26_1-p1, DHA2_8682-t26_1-p1, DHA2_14759-t26_1-p1, DHA2_9115-t26_1-p1, DHA2_10324-t26_1-p1